C4GEM_v3 (hageman/DigiGEM): Carotenoid biosynthesis - General
Organism: an organism or community that the file does not name
17 reactions.

reaction | equation | compartment | EC | gene rule | PMID
R07530_c: BETA-OHASE 1 (BETA-HYDROXYLASE 1); beta-carotene hydroxylase | alpha-Carotene -> Zeinoxanthin | cytosol | 1.14.13.- | - | -
R07531_c: LUT1 (LUTEIN DEFICIENT 1); oxygen binding  [SP:tr:Q6TBX7_ARATH] | Zeinoxanthin -> Lutein | cytosol | - | - | -
R07554_c: BETA-OHASE 1 (BETA-HYDROXYLASE 1); beta-carotene hydroxylase | (2'S)-Deoxymyxol 2'-(2,4-di-O-methyl-alpha-L-fucoside) -> (3R,2'S)-Myxol 2'-(2,4-di-O-methyl-alpha-L-fucoside) | cytosol | 1.14.13.- | - | -
R07556_c: BETA-OHASE 1 (BETA-HYDROXYLASE 1); beta-carotene hydroxylase | (2'S)-Deoxymyxol 2'-alpha-L-fucoside -> (3R,2'S)-Myxol 2'-alpha-L-fucoside | cytosol | 1.14.13.- | - | -
R07558_c: BETA-OHASE 1 (BETA-HYDROXYLASE 1); beta-carotene hydroxylase | beta-Carotene -> beta-Cryptoxanthin | cytosol | 1.14.13.- | - | -
R07559_c: BETA-OHASE 1 (BETA-HYDROXYLASE 1); beta-carotene hydroxylase | beta-Cryptoxanthin -> Zeaxanthin | cytosol | 1.14.13.- | - | -
R07561_c: BETA-OHASE 1 (BETA-HYDROXYLASE 1); beta-carotene hydroxylase | Echinenone -> 3'-Hydroxyechinenone | cytosol | 1.14.13.- | - | -
R07569_c: BETA-OHASE 1 (BETA-HYDROXYLASE 1); beta-carotene hydroxylase | 3'-Hydroxyechinenone -> Adonixanthin | cytosol | 1.14.13.- | - | -
R07562_c: BETA-OHASE 1 (BETA-HYDROXYLASE 1); beta-carotene hydroxylase | Echinenone -> 3-Hydroxyechinenone | cytosol | 1.14.13.- | - | -
R07570_c: BETA-OHASE 1 (BETA-HYDROXYLASE 1); beta-carotene hydroxylase | 3-Hydroxyechinenone -> Adonixanthin | cytosol | 1.14.13.- | - | -
R07568_c: BETA-OHASE 1 (BETA-HYDROXYLASE 1); beta-carotene hydroxylase | Canthaxanthin -> Phoenicoxanthin | cytosol | 1.14.13.- | - | -
R07572_c: BETA-OHASE 1 (BETA-HYDROXYLASE 1); beta-carotene hydroxylase | Phoenicoxanthin -> Astaxanthin | cytosol | 1.14.13.- | - | -
R07840_c: LUT2 (LUTEIN DEFICIENT 2); lycopene epsilon cyclase | delta-Carotene -> epsilon-Carotene | cytosol | 1.14.-.- | - | -
R07850_c: LUT1 (LUTEIN DEFICIENT 1); oxygen binding  [SP:tr:Q6TBX7_ARATH] | alpha-Carotene -> alpha-Cryptoxanthin | cytosol | - | - | -
R07851_c: BETA-OHASE 1 (BETA-HYDROXYLASE 1); beta-carotene hydroxylase | alpha-Cryptoxanthin -> Lutein | cytosol | 1.14.13.- | - | -
R07856_c: LYC (LYCOPENE CYCLASE); lycopene beta cyclase | beta-Zeacarotene -> 7,8-Dihydro-beta-carotene | cytosol | 1.14.-.- | - | -
R07916_c: PSY (PHYTOENE SYNTHASE); geranylgeranyl-diphosphate geranylgeranyltransferase | Geranylgeranyl diphosphate -> Phytoene | cytosol | 2.5.1.32 | - | -